One subsystem of Gut microbiome atlas model msp_0463, a genome-scale metabolic model of [Clostridium] sp. CAG:167 (metagenomic species pangenome msp_0463): 20 reactions.
The model file names no subsystems; reactions are grouped by the subsystem or pathway that their identifiers have in BiGG, VMH, KEGG or MetaCyc, so a group may be only a fragment of its pathway.

1. UDPglucose 4-epimerase, EC 5.1.3.2
   UDP-glucose <=> UDP-galactose  (cytosol)

2. UDP-D-galactopyranose furanomutase, EC 5.4.99.9
   UDP-galactose <=> UDP-D-galacto-1,4-furanose  (cytosol)

3. Galactosylglycerol galactohydrolase, EC 3.2.1.22
   H2O + Galactosylglycerol => Glycerol + Galactose  (cytosol)

4. ATP:D-galactose 1-phosphotransferase, EC 2.7.1.6
   ATP + Galactose => ADP + D-Galactose 1-phosphate  (cytosol)

5. D-Galactose:NAD+ 1-oxidoreductase, EC 1.1.1.21
   NADH + H+ + Galactose <=> NAD + Dulcose  (cytosol)

6. D-Galactose:NADP+ 1-oxidoreductase, EC 1.1.1.21
   NADPH + H+ + Galactose <=> NADP + Dulcose  (cytosol)

7. 1-alpha-D-Galactosyl-myo-inositol galactohydrolase, EC 3.2.1.22
   H2O + Galactinol => Galactose + L-Inositol  (cytosol)

8. Epimelibiose galactohydrolase, EC 3.2.1.22
   H2O + Epimelibiose => Galactose + D-Mannose  (cytosol)

9. Melibiitol galactohydrolase, EC 3.2.1.22
   H2O + Melibiitol => Galactose + Sorbitol  (cytosol)

10. ATP:D-tagatose-6-phosphate 1-phosphotransferase, EC 2.7.1.11, 2.7.1.144, 2.7.1.145, 2.7.1.56
   ATP + D-Tagatose 6-phosphate => ADP + D-Tagatose 1,6-biphosphate  (cytosol)

11. ITP:D-Tagatose 6-phosphate 1-phosphotransferase, EC 2.7.1.11
   ITP + D-Tagatose 6-phosphate <=> IDP + D-Tagatose 1,6-biphosphate  (cytosol)

12. CTP:D-Tagatose 6-phosphate 1-phosphotransferase, EC 2.7.1.11
   CTP + D-Tagatose 6-phosphate => CDP + D-Tagatose 1,6-biphosphate  (cytosol)

13. UTP:D-Tagatose 6-phosphate 1-phosphotransferase, EC 2.7.1.11
   UTP + D-Tagatose 6-phosphate => UDP + D-Tagatose 1,6-biphosphate  (cytosol)

14. a-galactosidase (stachyose), EC 3.2.1.22
   H2O + Stachyose => Galactose + Melitose  (cytosol)

15. Raffinose galactohydrolase, EC 3.2.1.22
   H2O + Melitose => Sucrose + Galactose  (cytosol)

16. alpha-D-Glucoside glucohydrolase, EC 3.2.1.20, 3.2.1.26, 3.2.1.48
   H2O + Sucrose => D-Glucose + D-Fructose  (cytosol)

17. Raffinose fructohydrolase, EC 3.2.1.26
   H2O + Melitose => D-Fructose + Melibiose  (cytosol)

18. alpha-D-Glucoside glucohydrolase, EC 3.2.1.20, 3.2.1.22
   H2O + Melibiose => D-Glucose + Galactose  (cytosol)

19. Stachyose fructohydrolase, EC 3.2.1.26
   H2O + Stachyose => D-Fructose + Manninotriose  (cytosol)

20. rxn03838, EC 3.2.1.22
   H2O + Manninotriose => Galactose + Melibiose  (cytosol)

Subsystem: Galactose metabolism